Other glycan degradation - Saccharolobus islandicus L.D.8.5
KEGG pathway sii00511
Organism: Saccharolobus islandicus L.D.8.5 (Prokaryotes > Archaea > Thermoproteota > Saccharolobus)
Genes are placed on KEGG's reference pathway by orthology. The organism may not use every step.
Only part of this genome's gene assignments is listed here.
Class: Metabolism > Glycan biosynthesis and metabolism

[Genes]
- LD85_2633: beta-galactosidase [K01190; EC 3.2.1.23]
- LD85_2653: alpha-mannosidase [K01191; EC 3.2.1.24]
